AGORA2 Salmonella enterica subsp enterica serovar Saintpaul str SARA23: Bile acid metabolism
Organism: Salmonella enterica subsp enterica serovar Saintpaul str SARA23
3 reactions and 2 genes.

- Glycodeoxycholic Acid + Water → deoxycholic acid + Glycine + proton in the periplasm. Glycodeoxycholate hydrolysis by bile salt hydrolase (EC 3.5.1.24), periplasmatic, no gene assigned.
- 3alpha,7alpha,12alpha,24-Tetrahydroxy-5beta-cholestanoyl-CoA + Nicotinamide adenine dinucleotide ⇌ 3alpha,7alpha,12alpha-trihydroxy-24-oxo-5beta-cholestan-26-oyl-CoA(4-) + proton + Nicotinamide adenine dinucleotide - reduced in the cytosol. rxn03289, encoded by SESPA_RS20045 or SESPA_RS27090.
- Water + Taurodeoxycholic acid → deoxycholic acid + Taurine in the periplasm. Taurodeoxycholate hydrolysis by bile salt hydrolase (EC 3.5.1.24), periplasmatic, no gene assigned.

Genes: SESPA_RS20045, SESPA_RS27090